Model Exported from COBRA Toolbox (emilpaulitz/PCM): Cysteine and methionine metabolism
Organism: an organism or community that the file does not name
24 reactions and 16 genes.

1. ATP:L-aspartate 4-phosphotransferase (R00480), EC 2.7.2.4
   Adenosine 5-triphosphate + Aspartate -> Adenosine 5-diphosphate + Aspartyl-4-phosphate  (chloroplast)
   Genes: ATKyr_1_1G37900 or ATKyr_1_3G11080 or ATKyr_1_4G27060 or ATKyr_1_5G21090
   Rhea 23776, 23777; KEGG R00480; MetaNetX MNXR96085

2. L-Aspartate-4-semialdehyde:NADP+ oxidoreductase (phosphorylating) (R02291), EC 1.2.1.11
   NADP+ + Orthophosphate + Aspartate 4-semialdehyde <-> NADPH + H+, proton + Aspartyl-4-phosphate  (chloroplast)
   Rhea 24284, 24285; KEGG R02291; MetaNetX MNXR96039

3. L-Cysteine:2-oxoglutarate aminotransferase (R00895), EC 2.6.1.1
   alpha-Ketoglutarate, 2-Oxoglutarate + H+, proton + Cysteine <-> Glutamate + Mercaptopyruvate  (chloroplast)
   Genes: ATKyr_1_2G23420 or ATKyr_1_4G39250
   Rhea 17441, 17442; KEGG R00895; MetaNetX MNXR153293

4. 3-Phosphoserine:2-oxoglutarate aminotransferase (R04173), EC 2.6.1.52
   alpha-Ketoglutarate, 2-Oxoglutarate + O-Phosphoserine <-> Glutamate + 3-Phosphohydroxypyruvate  (chloroplast)
   Genes: ATKyr_1_2G19070 or ATKyr_1_4G42940
   Rhea 14329, 14330; KEGG R04173; MetaNetX MNXR162393

5. 3-Phospho-D-glycerate:NAD+ 2-oxidoreductase (R01513), EC 1.1.1.95
   NAD+ + 3-Phosphoglycerate <-> NADH + H+, proton + 3-Phosphohydroxypyruvate  (chloroplast)
   Genes: ATKyr_1_1G26510 or ATKyr_1_3G28670 or ATKyr_1_4G41550
   Rhea 12641, 12642; KEGG R01513; MetaNetX MNXR102527

6. L-Homoserine:NAD+ oxidoreductase (R01773), EC 1.1.1.3
   NAD+ + Homoserine <-> NADH + H+, proton + Aspartate 4-semialdehyde  (chloroplast)
   Genes: ATKyr_1_1G37900 or ATKyr_1_4G27060
   Rhea 15757, 15758; KEGG R01773; MetaNetX MNXR100735

7. L-homoserine:NADP+ oxidoreductase (R01775), EC 1.1.1.3
   NADP+ + Homoserine <-> NADPH + H+, proton + Aspartate 4-semialdehyde  (chloroplast)
   Genes: ATKyr_1_1G37900 or ATKyr_1_4G27060
   Rhea 15761, 15762; KEGG R01775; MetaNetX MNXR100734

8. O-phospho-L-serine:hydrogen-sulfide 2-amino-2-carboxyethyltransferase (R07274), EC 2.5.1.47
   H+, proton + Hydrosulfide + O-Phosphoserine -> Orthophosphate + Cysteine  (chloroplast)
   Genes: ATKyr_1_2G44150
   Rhea 10252, 10253; KEGG R07274; MetaNetX MNXR191292

9. CTH synthase (CTHS_h), EC 2.5.1.48
   Cysteine + O-Phosphohomoserine -> Orthophosphate + Cystathionine  (chloroplast)
   Genes: ATKyr_1_3G10130

10. O-succinyl-L-homoserine succinate-lyase (adding cysteine) (R03260), EC 2.5.1.48
   Cysteine + O-Succinyl-L-homoserine <-> Cystathionine + Succinate  (chloroplast)
   Rhea 20397, 20398; KEGG R03260; MetaNetX MNXR104380
   Note: Imported from aragem model, gpr from Uniprot

11. L-serine hydro-lyase (adding homocysteine; L-cystathionine-forming) (R01290), EC 4.2.1.22
   Serine + Homocysteine <-> H2O, water + Cystathionine  (chloroplast)
   Rhea 10112, 10113; KEGG R01290; MetaNetX MNXR97019
   Note: Evidence and GPR from Uniprot or BRENDA

12. D-cysteine sulfide-lyase (deaminating; pyruvate-forming) (R01874), EC 4.4.1.15
   H2O, water + D-Cysteine -> Ammonia + Pyruvate + H+, proton + Hydrosulfide  (chloroplast)
   Rhea 11268, 11269; KEGG R01874; MetaNetX MNXR96992
   Note: Imported from aragem model, gpr from Uniprot

13. O4-succinyl-L-homoserine:hydrogen sulfide S-(3-amino-3-carboxypropyl)transferase; (R01288), EC 2.5.1.48
   H+, proton + Hydrosulfide + O-Succinyl-L-homoserine -> Homocysteine + Succinate  (chloroplast)
   Rhea 27826, 27827; KEGG R01288; MetaNetX MNXR104382
   Note: Imported from aragem model, gpr from Uniprot

14. 5-Methyltetrahydropteroyltri-L-glutamate:L-homocysteine S-methyltransferase (R04405), EC 2.1.1.14
   Homocysteine + 5-Methyltetrahydropteroyltri-L-glutamate -> L-Methionine + Tetrahydropteroyltri-L-glutamate  (chloroplast)
   Genes: ATKyr_1_5G28480
   Rhea 21196, 21197; KEGG R04405; MetaNetX MNXR145603

15. ATP:L-methionine S-adenosyltransferase (R00177), EC 2.5.1.6
   H2O, water + Adenosine 5-triphosphate + L-Methionine -> Orthophosphate + Diphosphate, Pyrophosphate + S-Adenosylmethionine  (chloroplast)
   Rhea 21080, 21081; KEGG R00177; MetaNetX MNXR198486
   Note: Evidence and GPR from Uniprot or BRENDA

16. succinyl-CoA:L-homoserine O-succinyltransferase (R01777), EC 2.3.1.46
   H+, proton + Homoserine + Succinyl-CoA <-> CoA + O-Succinyl-L-homoserine  (chloroplast)
   Rhea 22008, 22009; KEGG R01777; MetaNetX MNXR188241

17. O-succinyl-L-homoserine succinate-lyase (deaminating; 2-oxobutanoate-forming) (R00999), EC 2.5.1.48
   H2O, water + O-Succinyl-L-homoserine -> Ammonia + 2-Oxobutanoate + Succinate  (chloroplast)
   KEGG R00999; MetaNetX MNXR104384
   Note: Imported from aragem model, gpr from Uniprot

18. O3-acetyl-L-serine:hydrogen-sulfide 2-amino-2-carboxyethyltransferase; (R00897), EC 2.5.1.47
   Hydrosulfide + O-Acetyl-L-serine -> Acetate + Cysteine  (chloroplast)
   Genes: ATKyr_1_2G44150
   Rhea 14829, 14830; KEGG R00897; MetaNetX MNXR97007

19. cysteine racemase (R00903), EC 5.1.1.10
   Cysteine -> D-Cysteine  (chloroplast)
   Rhea 59272, 59273; KEGG R00903; MetaNetX MNXR106740
   Note: Evidence and GPR from Uniprot or BRENDA

20. S-adenosyl-L-homocysteine hydrolase (R00192), EC 3.13.2.1
   H2O, water + Adenosylhomocysteine -> Homocysteine + Adenosine  (chloroplast)
   Rhea 21708, 21709; KEGG R00192; MetaNetX MNXR190611
   Note: Evidence and GPR from Uniprot or BRENDA

21. 3-mercaptopyruvate:sulfide sulfurtransferase (R03105), EC 2.8.1.2
   Mercaptopyruvate + Thioredoxin -> Pyruvate + 2 H+, proton + Hydrosulfide + Thioredoxin disulfide  (chloroplast)
   KEGG R03105; MetaNetX MNXR146788
   Note: Evidence and GPR from Uniprot or BRENDA

22. H-Ser kinase (HSerK_h), EC 2.7.1.39
   Adenosine 5-triphosphate + Homoserine -> Adenosine 5-diphosphate + H+, proton + O-Phosphohomoserine  (chloroplast)
   Genes: ATKyr_1_2G18720
   Rhea 13985, 13986; KEGG R01771; MetaNetX MNXR100737

23. O-acetyl-L-serine:thiosulfate 2-amino-2-carboxyethyltransferase (R03132), EC 2.5.1.144
   O-Acetyl-L-serine + Thiosulfate -> Acetate + H+, proton + S-Sulfo-L-cysteine  (chloroplast)
   Genes: At3g03630
   Rhea 30891, 30892; KEGG R03132; MetaNetX MNXR152865
   Note: Imported from aragem model, gpr from Uniprot

24. L-serine hydro-lyase (R00590), EC 4.3.1.17
   Serine -> H2O, water + Dehydroalanine  (chloroplast)
   Rhea 40663, 40664; KEGG R00590; MetaNetX MNXR104344
   Note: Evidence and GPR from Uniprot or BRENDA